Lipoic acid metabolism in Saccharomyces cerevisiae S288C
Subsystem of tarmod4 (hongzhonglu/AlphaGEM), a genome-scale metabolic model of Saccharomyces cerevisiae S288C. It holds 6 reactions and 3 genes.

1. Putative lipoate-protein ligase A (EC 6.3.1.20) (Altered inheritance rate of mitochondria protein 22)
   ATP + H+ + (R)-Lipoate => diphosphate + Lipoyl-AMP  (cytosol)
   Genes: O13629
   KEGG R07770; MetaNetX MNXR101081
   Note: added after new annotation (PR #142)

2. [lipoyl-carrier protein]-L-lysine:lipoate ligase (AMP-forming), EC 6.3.1.20
   ATP + (R)-Lipoate + Apoprotein => AMP + diphosphate + Protein N6-(lipoyl)lysine  (cytosol)
   Genes: O13629
   KEGG R11143; MetaNetX MNXR114442
   Note: added after new annotation (PR #142)

3. octanoyl-[acp]:protein N6-octanoyltransferase, EC 2.3.1.181
   octanoyl-ACP + Apoprotein <=> ACP1 + Protein N6-(octanoyl)lysine  (mitochondrion)
   Genes: O36017
   KEGG R07766; MetaNetX MNXR111354
   Note: added after new annotation (PR #142)

4. lipoyl-[acp]:protein N6-lipoyltransferase, EC 2.3.1.181
   Apoprotein + Lipoyl-[acp] <=> ACP1 + Protein N6-(lipoyl)lysine  (mitochondrion)
   Genes: O36017
   KEGG R07769; MetaNetX MNXR111357
   Note: added after new annotation (PR #142)

5. protein N6-(octanoyl)lysine:sulfur sulfurtransferase, EC 2.8.1.8
   2 S-adenosyl-L-methionine + Protein N6-(octanoyl)lysine + 2 Sulfur donor <=> 2 L-methionine + Protein N6-(lipoyl)lysine + 2 5'-Deoxyadenosine  (mitochondrion)
   Genes: O13642
   KEGG R07767; MetaNetX MNXR111355
   Note: added after new annotation (PR #142)

6. octanoyl-[acp]:sulfur sulfurtransferase, EC 2.8.1.8
   octanoyl-ACP + 2 S-adenosyl-L-methionine + 2 Sulfur donor <=> 2 L-methionine + Lipoyl-[acp] + 2 5'-Deoxyadenosine  (mitochondrion)
   Genes: O13642
   KEGG R07768; MetaNetX MNXR111356
   Note: added after new annotation (PR #142)